EMBL GEMs Roseburia hominis A2 183: genome-scale metabolic model of Roseburia hominis A2 183
Built automatically with CarveMe from the RefSeq genome (Machado et al. 2018, PMID 30192979).

The model has 1239 reactions, 936 metabolites and 569 genes. Metabolites by compartment: cytosol 671, extracellular space 142, periplasm 123.
The model file names no subsystems; reactions are grouped by the subsystem or pathway that their identifiers have in BiGG, VMH, KEGG or MetaCyc, so a group may be only a fragment of its pathway.

Subsystems (reactions, genes):
- Exchange and demand reactions: 142, 0
- Cell Envelope Biosynthesis: 100, 42
- Cofactor and Prosthetic Group Biosynthesis: 92, 68
- Nucleotide Salvage Pathway: 85, 43
- Glycerophospholipid metabolism: 85, 11
- Alternate Carbon Metabolism: 84, 74
- Transport: 71, 80
- Transport, Inner Membrane: 70, 27
- Transport, Outer Membrane Porin: 51, 2
- Membrane Lipid Metabolism: 37, 9
- Arginine and proline metabolism: 28, 20
- Transport, extracellular: 28, 13
- Inorganic Ion Transport and Metabolism: 25, 11
- Purine and Pyrimidine Biosynthesis: 22, 23
- Glycolysis / Gluconeogenesis: 20, 28
- Tyrosine, Tryptophan, and Phenylalanine Metabolism: 19, 22
- Reactions with no subsystem: 18, 13
- Valine, leucine, and isoleucine metabolism: 15, 11
- Methionine Metabolism: 15, 10
- Folate Metabolism: 13, 6
- Cysteine Metabolism: 10, 8
- Threonine and Lysine Metabolism: 10, 13
- Histidine metabolism: 9, 11
- Pentose phosphate pathway: 9, 9
- Transport, Outer Membrane: 8, 2
- Pyruvate metabolism: 8, 8
- Glycine and Serine Metabolism: 8, 10
- Alanine and Aspartate Metabolism: 8, 7
- Citric Acid Cycle: 7, 8
- Carbohydrates and related molecules: 7, 4
- Amino acids and related molecules: 7, 6
- Galactose metabolism: 6, 4
- Pyrimidine metabolism: 5, 5
- Vitamins and Cofactor Biosynthesis: 5, 3
- Anaplerotic Reactions: 5, 4
- NAD Metabolism: 5, 3
- Methylglyoxal Metabolism: 4, 8
- Aromatic Compound degradation: 4, 0
- Amino Acid Metabolism: 4, 4
- Lysine biosynthesis: 3, 1
- Nucleotide Metabolism: 3, 3
- Butanoate metabolism: 3, 1
- Oxidative Phosphorylation: 3, 2
- Fatty Acid Metabolism: 3, 0
- Fructose and mannose metabolism: 3, 1
- Energy Metabolism: 3, 4
- Glutamate metabolism: 3, 5
- Glycine, serine, alanine, and threonine metabolism: 3, 3
- Central Metabolism: 3, 3
- Lipids: 2, 1
- Fatty Acid Degradation: 2, 2
- Thiamine metabolism: 2, 1
- Glycerolipid metabolism: 2, 1
- Sulfur metabolism: 2, 0
- Starch and sucrose metabolism: 2, 4
- Nitrogen metabolism: 2, 2
- Riboflavin metabolism: 2, 2
- Polyprenyl Metabolism: 2, 1
- Glucan Metabolism: 2, 2
- Biomass and maintenance functions: 2, 4
- Respiration: 2, 2
- Xylan Metabolism: 2, 2
- Aromatic Compounds Degradation, B Ketoadipate pathway: 1, 0
- Benzoate degradation: 1, 1
- Pyruvate Met: 1, 1
- Nucleotides: 1, 1
- Starch metabolism: 1, 1
- Phenylalanine, tyrosine and tryptophan biosynthesis: 1, 2
- Glycine, serine and threonine metabolism: 1, 0
- Cellulose Metabolism: 1, 1
- Other Amino Acid Metabolism: 1, 1
- Glyoxylate Metabolism: 1, 1
- Glycogen Metabolism: 1, 1
- Glutathione metabolism: 1, 2
- Nitrite metabolism: 1, 1
- Murein Recycling: 1, 1
- Laminarine Metabolism: 1, 2
- Photosynthesis: 1, 1
- Nicotinate and nicotinamide metabolism: 1, 1
- Nitrate Reduction Pathway: 1, 0
- Propanoate metabolism: 1, 1
- Nucleotides and nucleic acids: 1, 1
- Vitamin B6 metabolism: 1, 1
- ATP-driven transport: 1, 3
- Raffinose Metabolism: 1, 1
- Alternate Carbon source: 1, 1
- Secondary transporters: 1, 1
- Alanine, aspartate and glutamate metabolism: 1, 1
- Glyoxylate and dicarboxylate metabolism: 1, 1
- Oxidoreduction of electron transfer metabolites: 1, 0
- SUCC transport: 1, 1
- FUM transport: 1, 0
- Cofactor and Prosthetic Group Metabolism: 1, 2
- Nucleotide interconversion: 1, 0
- Tryptophan metabolism: 1, 3
- Aromatic Compounds Degradation, Toluene Pathway: 1, 0

Biomass reaction Biomass reaction: 0.000215957 10-Formyltetrahydrofolate + 0.497466 L-Alanine + 0.000215957 S-Adenosyl-L-methionine + 0.286451 L-Arginine + 0.233442 L-Asparagine + 0.233442 L-Aspartate + 52.4155 ATP + 0.00504062 Calcium + 0.00504062 Chloride + 0.000557809 Coenzyme A + 9.68419e-05 Co2+ + 0.129292 CTP + 0.000686609 Cu2+ + 0.0886878 L-Cysteine + 0.0253397 DATP + 0.0261638 DCTP + 0.0261638 DGTP + 0.0253397 DTTP + 0.000215957 Flavin adenine dinucleotide oxidized + 0.00650293 Fe2+ + 0.00756142 Fe3+ + 0.254849 L-Glutamine + 0.254849 L-Glutamate + 0.59329 Glycine + 0.208303 GTP + 47.0666 H2O + 0.0917461 L-Histidine + 0.281354 L-Isoleucine + 0.189029 Potassium + 0.436303 L-Leucine + 0.332324 L-Lysine + 0.148832 L-Methionine + 0.00840103 Magnesium + 0.000215957 5,10-Methylenetetrahydrofolate + 0.000669178 Mn2+ + 9.68419e-05 Menaquinol 8 + 0.00177318 Nicotinamide adenine dinucleotide + 0.000432883 Nicotinamide adenine dinucleotide phosphate + 0.179414 L-Phenylalanine + 0.214074 L-Proline + 0.000215957 Pyridoxal 5'-phosphate + 0.000215957 Riboflavin + 0.208977 L-Serine + 0.004201 Sulfate + 0.000215957 5,6,7,8-Tetrahydrofolate + 0.000215957 Thiamine diphosphate + 0.245675 L-Threonine + 0.0550478 L-Tryptophan + 0.133541 L-Tyrosine + 0.0968419 Undecaprenyl-diphospho-N-acetylmuramoyl-(N-acetylglucosamine)-L-ala-D-glu-meso-2,6-diaminopimeloyl-D-ala-D-ala + 0.139553 UTP + 0.409798 L-Valine + 0.000330231 Zinc => 52.2462 ADP + 52.2462 H+ + 52.242 Phosphate + 0.749462 Diphosphate